A KEGG organism pathway
Organism: Alteromonas mediterranea DE (Prokaryotes > Bacteria > other Gammaproteobacteria > Alteromonas)
Genes are placed on KEGG's reference pathway by orthology. The organism may not use every step.
Only part of this genome's gene assignments is listed here.

## Reactions
- 3-Hydroxypimeloyl-CoA => 3-Oxopimeloyl-CoA. 3-Hydroxypimeloyl-CoA + NAD+ <=> 3-Oxopimeloyl-CoA + NADH + H+ (R05305, EC 1.1.1.35). Catalysed by 3-hydroxyacyl-CoA dehydrogenase / enoyl-CoA hydratase / 3-hydroxybutyryl-CoA epimerase: fadJ (MADE_000001020935); 3-hydroxyacyl-CoA dehydrogenase / enoyl-CoA hydratase / 3-hydroxybutyryl-CoA epimerase / enoyl-CoA isomerase: fadB (MADE_1003310).
- Crotonoyl-CoA => (S)-3-Hydroxybutanoyl-CoA. (S)-3-Hydroxybutanoyl-CoA <=> Crotonoyl-CoA + H2O (R03026, EC 4.2.1.17). Catalysed by 3-hydroxyacyl-CoA dehydrogenase / enoyl-CoA hydratase / 3-hydroxybutyryl-CoA epimerase: fadJ; 3-hydroxyacyl-CoA dehydrogenase / enoyl-CoA hydratase / 3-hydroxybutyryl-CoA epimerase / enoyl-CoA isomerase: fadB.
- Acetoacetyl-CoA => Acetyl-CoA. 2 Acetyl-CoA <=> CoA + Acetoacetyl-CoA (R00238, EC 2.3.1.9). Catalysed by acetyl-CoA C-acetyltransferase: MADE_1008455, MADE_1008785.

This pathway is Benzoate degradation - Alteromonas mediterranea DE.
KEGG pathway amc00362
Class: Metabolism > Xenobiotics biodegradation and metabolism
